One subsystem of Stanieria-Cyanosphaera (paromita98/RECONSTRUCTION-OF-GENOME-SCALE-METABOLIC-MODEL), a genome-scale metabolic model of Stanieria cyanosphaera: 4 reactions and 1 gene.

1. (S)-malate:NAD+ oxidoreductase (decarboxylating), EC 1.1.1.38
   NAD + L-Malate => CO2 + Pyruvate + NADH  (cytosol)
   Genes: NC_019748_1_4452260_4453498
   KEGG R00214; MetaNetX MNXR101446

2. oxaloacetate carboxy-lyase (pyruvate-forming), EC 1.1.1.38
   H+ + Oxaloacetate => CO2 + Pyruvate  (cytosol)
   Genes: NC_019748_1_4452260_4453498
   KEGG R00217; MetaNetX MNXR102097

3. Acetaldehyde:NADP+ oxidoreductase, EC 1.2.1.5
   H2O + NADP + Acetaldehyde => 2 H+ + NADPH + Acetate  (cytosol)
   KEGG R00711; MetaNetX MNXR95750

4. 6-Oxohexanoate:NADP oxidoreductase, EC 1.2.1.63
   H2O + NADP + 6-Oxohexanoate <=> 2 H+ + NADPH + Adipate  (cytosol)
   KEGG R05099; MetaNetX MNXR109317

Subsystem: L-carnitine degradation III